A KEGG organism pathway
Organism: Pseudomonas citronellolis (Prokaryotes > Bacteria > other Gammaproteobacteria > Pseudomonas)
Genes are placed on KEGG's reference pathway by orthology. The organism may not use every step.

[Reaction sequence 1]
Step 1: Acetyl-CoA + Oxaloacetate <=> Citrate. Citrate + CoA <=> Acetyl-CoA + H2O + Oxaloacetate (R00351, EC 2.3.3.1, 2.3.3.5). Catalysed by citrate synthase: gltA_1 (PcP3B5_23700); 2-methylcitrate synthase: prpC (PcP3B5_51730).
Step 2: Citrate => Isocitrate. Citrate <=> cis-Aconitate + H2O (R01325, EC 4.2.1.3). Catalysed by aconitate hydratase: acnA (PcP3B5_35780); aconitate hydratase 2 / 2-methylisocitrate dehydratase: acnB (PcP3B5_22040). Then: Isocitrate <=> cis-Aconitate + H2O (R01900, EC 4.2.1.3). Catalysed by aconitate hydratase: acnA; aconitate hydratase 2 / 2-methylisocitrate dehydratase: acnB. Alternatively: Citrate <=> Isocitrate (R01324, EC 4.2.1.3). Catalysed by aconitate hydratase: acnA; aconitate hydratase 2 / 2-methylisocitrate dehydratase: acnB.
Step 3: Isocitrate => 2-Oxoglutarate. Isocitrate + NADP+ <=> Oxalosuccinate + NADPH + H+ (R01899, EC 1.1.1.42). Catalysed by isocitrate dehydrogenase: icd_1 (PcP3B5_38030), icd_2 (PcP3B5_38040). Then: Oxalosuccinate <=> 2-Oxoglutarate + CO2 (R00268, EC 1.1.1.42). Catalysed by isocitrate dehydrogenase: icd_1, icd_2. Alternatively: Isocitrate + NADP+ <=> 2-Oxoglutarate + CO2 + NADPH + H+ (R00267, EC 1.1.1.42). Catalysed by isocitrate dehydrogenase: icd_1, icd_2.
Step 4: 2-Oxoglutarate + Enzyme N6-(lipoyl)lysine => [Dihydrolipoyllysine-residue succinyltransferase] S-succinyldihydrolipoyllysine. 2-Oxoglutarate + Thiamin diphosphate <=> 3-Carboxy-1-hydroxypropyl-ThPP + CO2 (R00621, EC 1.2.4.2). Catalysed by 2-oxoglutarate dehydrogenase E1 component: sucA (PcP3B5_23760). Then: 3-Carboxy-1-hydroxypropyl-ThPP + Enzyme N6-(lipoyl)lysine <=> [Dihydrolipoyllysine-residue succinyltransferase] S-succinyldihydrolipoyllysine + Thiamin diphosphate (R03316, EC 1.2.4.2). Catalysed by 2-oxoglutarate dehydrogenase E1 component: sucA. Alternatively: 2-Oxoglutarate + Enzyme N6-(lipoyl)lysine <=> [Dihydrolipoyllysine-residue succinyltransferase] S-succinyldihydrolipoyllysine + CO2 (R01700, EC 1.2.4.2). Catalysed by 2-oxoglutarate dehydrogenase E1 component: sucA.
Step 5: [Dihydrolipoyllysine-residue succinyltransferase] S-succinyldihydrolipoyllysine => Succinyl-CoA + Enzyme N6-(dihydrolipoyl)lysine. Succinyl-CoA + Enzyme N6-(dihydrolipoyl)lysine <=> CoA + [Dihydrolipoyllysine-residue succinyltransferase] S-succinyldihydrolipoyllysine (R02570, EC 2.3.1.61). Catalysed by 2-oxoglutarate dehydrogenase E2 component (dihydrolipoamide succinyltransferase): sucB (PcP3B5_23770).
Step 6: Enzyme N6-(dihydrolipoyl)lysine => Enzyme N6-(lipoyl)lysine. Enzyme N6-(dihydrolipoyl)lysine + NAD+ <=> Enzyme N6-(lipoyl)lysine + NADH + H+ (R07618, EC 1.8.1.4). Catalysed by dihydrolipoyl dehydrogenase: lpd (PcP3B5_23780), lpdV (PcP3B5_36010).
Step 7: Succinyl-CoA <=> Succinate. ATP + Succinate + CoA <=> ADP + Orthophosphate + Succinyl-CoA (R00405, EC 6.2.1.5). Catalysed by succinyl-CoA synthetase alpha subunit: sucD (PcP3B5_23810); succinyl-CoA synthetase beta subunit: sucC (PcP3B5_23800). Alternatively: Succinyl-CoA + Acetate <=> Acetyl-CoA + Succinate (R10343, EC 2.8.3.18). Catalysed by succinyl-CoA:acetate CoA-transferase: cat1 (PcP3B5_01650).
Step 8: Succinate <=> Fumarate. Quinone + Succinate <=> Hydroquinone + Fumarate (R02164, EC 1.3.5.1). Catalysed by succinate dehydrogenase flavoprotein subunit: sdhA_1 (PcP3B5_23730); succinate dehydrogenase iron-sulfur subunit: sdhB_1 (PcP3B5_23740), sdhB_2 (PcP3B5_27630); succinate dehydrogenase cytochrome b subunit: sdhC (PcP3B5_23710); succinate dehydrogenase membrane anchor subunit: sdhD (PcP3B5_23720).
Step 9: Fumarate <=> (S)-Malate. (S)-Malate <=> Fumarate + H2O (R01082, EC 4.2.1.2). Catalysed by fumarate hydratase, class I: fumB (PcP3B5_52920); fumarate hydratase, class II: fumC_1 (PcP3B5_11590), fumC_2 (PcP3B5_44100).
Step 10: (S)-Malate => Oxaloacetate. (S)-Malate + Quinone <=> Oxaloacetate + Hydroquinone (R00361, EC 1.1.5.4). Catalysed by malate dehydrogenase (quinone): mqo (PcP3B5_52530).

[Reaction sequence 2]
Step 1: Oxaloacetate + Propanoyl-CoA <=> 2-Methylcitrate. 2-Methylcitrate + CoA <=> Propanoyl-CoA + Oxaloacetate + H2O (R00931, EC 2.3.3.5). Catalysed by 2-methylcitrate synthase: prpC.
Step 2: 2-Methylcitrate => 2-Methyl-trans-aconitate. 2-Methylcitrate <=> 2-Methyl-trans-aconitate + H2O (R11263, EC 4.2.1.117). Catalysed by 2-methylcitrate dehydratase (2-methyl-trans-aconitate forming): acoA (PcP3B5_51740).
Step 3: 2-Methyl-trans-aconitate <=> (Z)-But-2-ene-1,2,3-tricarboxylate (R11264, EC 5.3.3.-). Catalysed by 2-methylaconitate isomerase: mii (PcP3B5_51750).
  Alternative to steps 2-3: 2-Methylcitrate => (Z)-But-2-ene-1,2,3-tricarboxylate. 2-Methylcitrate <=> (Z)-But-2-ene-1,2,3-tricarboxylate + H2O (R04424, EC 4.2.1.79). Catalysed by 2-methylcitrate dehydratase: prpD (PcP3B5_51760).
Step 4: (Z)-But-2-ene-1,2,3-tricarboxylate <=> (2S,3R)-3-Hydroxybutane-1,2,3-tricarboxylate. (2S,3R)-3-Hydroxybutane-1,2,3-tricarboxylate <=> (Z)-But-2-ene-1,2,3-tricarboxylate + H2O (R04425, EC 4.2.1.99). Catalysed by aconitate hydratase 2 / 2-methylisocitrate dehydratase: acnB; aconitate hydratase A / 2-methylisocitrate dehydratase: acnA.
Step 5: (2S,3R)-3-Hydroxybutane-1,2,3-tricarboxylate <=> Succinate. (2S,3R)-3-Hydroxybutane-1,2,3-tricarboxylate <=> Pyruvate + Succinate (R00409, EC 4.1.3.30). Catalysed by isocitrate/methylisocitrate lyase: PcP3B5_38130; methylisocitrate lyase: prpB_2 (PcP3B5_51720).
Step 6: Succinate <=> Fumarate. Reaction R02164 (sdhA_1, sdhB_1, sdhB_2, sdhC, sdhD), as in step 8 of reaction sequence 1.
Step 7: Fumarate <=> (S)-Malate. Reaction R01082 (fumB, fumC_1, fumC_2), as in step 9 of reaction sequence 1.
Step 8: (S)-Malate => Oxaloacetate. Reaction R00361 (mqo), as in step 10 of reaction sequence 1.

[Reaction sequence 3]
Step 1: Glycerone phosphate <=> D-Glyceraldehyde 3-phosphate. D-Glyceraldehyde 3-phosphate <=> Glycerone phosphate (R01015, EC 5.3.1.1). Catalysed by triosephosphate isomerase (TIM): tpiA (PcP3B5_54230).
Step 2: D-Glyceraldehyde 3-phosphate <=> 3-Phospho-D-glyceroyl phosphate. D-Glyceraldehyde 3-phosphate + Orthophosphate + NAD+ <=> 3-Phospho-D-glyceroyl phosphate + NADH + H+ (R01061, EC 1.2.1.12). Catalysed by glyceraldehyde 3-phosphate dehydrogenase (phosphorylating): gap1 (PcP3B5_16560), gap (PcP3B5_19280).
Step 3: 3-Phospho-D-glyceroyl phosphate <=> 3-Phospho-D-glycerate. ATP + 3-Phospho-D-glycerate <=> ADP + 3-Phospho-D-glyceroyl phosphate (R01512, EC 2.7.2.3). Catalysed by phosphoglycerate kinase: pgk (PcP3B5_58020).
Step 4: 3-Phospho-D-glycerate <=> 2-Phospho-D-glycerate. 2-Phospho-D-glycerate <=> 3-Phospho-D-glycerate (R01518, EC 5.4.2.12). Catalysed by 2,3-bisphosphoglycerate-independent phosphoglycerate mutase: gpmI (PcP3B5_58780).
Step 5: 2-Phospho-D-glycerate <=> Phosphoenolpyruvate. 2-Phospho-D-glycerate <=> Phosphoenolpyruvate + H2O (R00658, EC 4.2.1.11). Catalysed by enolase 1/2/3: eno (PcP3B5_47520).
Step 6: Phosphoenolpyruvate => Pyruvate. ATP + Pyruvate <=> ADP + Phosphoenolpyruvate (R00200, EC 2.7.1.40). Catalysed by pyruvate kinase: ttuE (PcP3B5_41690), pykA (PcP3B5_52880).

[Reaction sequence 4]
Step 1: D-Fructose 6-phosphate + D-Glyceraldehyde 3-phosphate <=> D-Erythrose 4-phosphate + D-Xylulose 5-phosphate (R01067, EC 2.2.1.1). Catalysed by transketolase: tktA (PcP3B5_58040).
Step 2: D-Erythrose 4-phosphate + D-Fructose 6-phosphate <=> Sedoheptulose 7-phosphate + D-Glyceraldehyde 3-phosphate. Sedoheptulose 7-phosphate + D-Glyceraldehyde 3-phosphate <=> D-Erythrose 4-phosphate + D-Fructose 6-phosphate (R08575, EC 2.2.1.2). Catalysed by transaldolase: tal (PcP3B5_22480).
Step 3: Sedoheptulose 7-phosphate + D-Glyceraldehyde 3-phosphate <=> D-Ribose 5-phosphate + D-Xylulose 5-phosphate (R01641, EC 2.2.1.1). Catalysed by transketolase: tktA.
Step 4: D-Xylulose 5-phosphate <=> D-Ribulose 5-phosphate. D-Ribulose 5-phosphate <=> D-Xylulose 5-phosphate (R01529, EC 5.1.3.1). Catalysed by ribulose-phosphate 3-epimerase: rpe (PcP3B5_06870).
Step 5: D-Ribulose 5-phosphate <=> D-Ribose 5-phosphate. D-Ribose 5-phosphate <=> D-Ribulose 5-phosphate (R01056, EC 5.3.1.6). Catalysed by ribose 5-phosphate isomerase A: rpiA (PcP3B5_59440).

[Reaction sequence 5]
Step 1: beta-D-Glucose 6-phosphate => D-Glucono-1,5-lactone 6-phosphate. beta-D-Glucose 6-phosphate + NADP+ <=> D-Glucono-1,5-lactone 6-phosphate + NADPH + H+ (R02736, EC 1.1.1.363, 1.1.1.49). Catalysed by glucose-6-phosphate 1-dehydrogenase: zwf_1 (PcP3B5_02710), zwf_2 (PcP3B5_16690).
Step 2: D-Glucono-1,5-lactone 6-phosphate => 6-Phospho-D-gluconate. D-Glucono-1,5-lactone 6-phosphate + H2O <=> 6-Phospho-D-gluconate (R02035, EC 3.1.1.31). Catalysed by 6-phosphogluconolactonase: pgl_1 (PcP3B5_16700); 6-phosphogluconolactonase: pgl_2 (PcP3B5_34710).
Step 3: 6-Phospho-D-gluconate => 2-Dehydro-3-deoxy-6-phospho-D-gluconate. 6-Phospho-D-gluconate <=> 2-Dehydro-3-deoxy-6-phospho-D-gluconate + H2O (R02036, EC 4.2.1.12). Catalysed by phosphogluconate dehydratase: edd (PcP3B5_16570).
Step 4: 2-Dehydro-3-deoxy-6-phospho-D-gluconate <=> D-Glyceraldehyde 3-phosphate + Pyruvate (R05605, EC 4.1.2.14). Catalysed by 2-dehydro-3-deoxyphosphogluconate aldolase / (4S)-4-hydroxy-2-oxoglutarate aldolase: eda (PcP3B5_16710).

[Reaction sequence 6]
Step 1: Glycine + Lipoylprotein <=> [Protein]-S8-aminomethyldihydrolipoyllysine + CO2 (R03425, EC 1.4.4.2). Catalysed by glycine cleavage system P protein (glycine dehydrogenase): gcvP_1 (PcP3B5_04740), gcvP_2 (PcP3B5_47070).
Step 2: [Protein]-S8-aminomethyldihydrolipoyllysine + Tetrahydrofolate <=> Dihydrolipoylprotein + 5,10-Methylenetetrahydrofolate + Ammonia (R04125, EC 2.1.2.10). Catalysed by glycine cleavage system T protein (aminomethyltransferase): gcvT_2 (PcP3B5_04720), gcvT_6 (PcP3B5_47060).
Step 3: Dihydrolipoylprotein => Lipoylprotein. Dihydrolipoylprotein + NAD+ <=> Lipoylprotein + NADH + H+ (R03815, EC 1.8.1.4). Catalysed by dihydrolipoyl dehydrogenase: lpd, lpdV.
Step 4: From the substrate of step 2: Glycine + Tetrahydrofolate => Ammonia + 5,10-Methylenetetrahydrofolate. Glycine + Tetrahydrofolate + NAD+ <=> 5,10-Methylenetetrahydrofolate + Ammonia + CO2 + NADH + H+ (R01221, EC 1.4.1.27). Catalysed by glycine cleavage system P protein (glycine dehydrogenase): gcvP_1, gcvP_2; dihydrolipoyl dehydrogenase: lpd, lpdV; glycine cleavage system T protein (aminomethyltransferase): gcvT_2, gcvT_6; glycine cleavage system H protein: gcvH_1 (PcP3B5_04730), gcvH_2 (PcP3B5_47080), gcvH_3 (PcP3B5_55500).

[Reaction sequence 7]
Step 1: 3-Phospho-D-glycerate => 3-Phosphonooxypyruvate. 3-Phospho-D-glycerate + NAD+ <=> 3-Phosphonooxypyruvate + NADH + H+ (R01513, EC 1.1.1.95). Catalysed by D-3-phosphoglycerate dehydrogenase / 2-oxoglutarate reductase: ghrB_1 (PcP3B5_21500), serA (PcP3B5_59590).
Step 2: 3-Phosphonooxypyruvate => O-Phospho-L-serine. O-Phospho-L-serine + 2-Oxoglutarate <=> 3-Phosphonooxypyruvate + L-Glutamate (R04173, EC 2.6.1.52). Catalysed by phosphoserine aminotransferase: serC (PcP3B5_16810).
Step 3: O-Phospho-L-serine => L-Serine. O-Phospho-L-serine + H2O <=> L-Serine + Orthophosphate (R00582, EC 3.1.3.3). Catalysed by phosphoserine phosphatase: serB_3 (PcP3B5_57180); phosphoserine / homoserine phosphotransferase: PcP3B5_38290.

[Reaction sequence 8]
Step 1: L-Serine => O-Acetyl-L-serine. L-Serine + Acetyl-CoA <=> O-Acetyl-L-serine + CoA (R00586, EC 2.3.1.30). Catalysed by serine O-acetyltransferase: cysE_1 (PcP3B5_29230), cysE_2 (PcP3B5_49960).
Step 2: O-Acetyl-L-serine + Hydrogen sulfide => L-Cysteine. O-Acetyl-L-serine + Hydrogen sulfide <=> L-Cysteine + Acetate (R00897, EC 2.5.1.47). Catalysed by cysteine synthase: cysK_1 (PcP3B5_14600), cysK_2 (PcP3B5_44570).

[Reaction sequence 9]
Step 1: Acetyl-CoA <=> Acetyl phosphate. Acetyl-CoA + Orthophosphate <=> CoA + Acetyl phosphate (R00230, EC 2.3.1.8). Catalysed by phosphate acetyltransferase: pta (PcP3B5_51340).
Step 2: Acetyl phosphate <=> Acetate. ATP + Acetate <=> ADP + Acetyl phosphate (R00315, EC 2.7.2.1). Catalysed by acetate kinase: ackA_1 (PcP3B5_51330), ackA_2 (PcP3B5_53250).

[Reaction sequence 10 (genes listed for only part of it)]
Step 1: CO2 + D-Ribulose 1,5-bisphosphate => 3-Phospho-D-glycerate. Reaction R00024. No gene is listed for this step.
Step 2: 3-Phospho-D-glycerate <=> 3-Phospho-D-glyceroyl phosphate. Reaction R01512 (pgk), as in step 3 of reaction sequence 3.
Step 3: 3-Phospho-D-glyceroyl phosphate <=> D-Glyceraldehyde 3-phosphate. Reaction R01061 (gap1, gap), as in step 2 of reaction sequence 3.
Step 4: D-Glyceraldehyde 3-phosphate <=> Glycerone phosphate. Reaction R01015 (tpiA), as in step 1 of reaction sequence 3.
Step 5: D-Glyceraldehyde 3-phosphate + Glycerone phosphate <=> D-Fructose 1,6-bisphosphate. D-Fructose 1,6-bisphosphate <=> Glycerone phosphate + D-Glyceraldehyde 3-phosphate (R01068, EC 4.1.2.13). Catalysed by fructose-bisphosphate aldolase, class II: fda (PcP3B5_58000).
Step 6: D-Fructose 1,6-bisphosphate => D-Fructose 6-phosphate. D-Fructose 1,6-bisphosphate + H2O <=> D-Fructose 6-phosphate + Orthophosphate (R00762, EC 3.1.3.11). Catalysed by fructose-1,6-bisphosphatase I: fbp_2 (PcP3B5_58550).
Step 7: D-Fructose 6-phosphate + D-Glyceraldehyde 3-phosphate <=> D-Erythrose 4-phosphate + D-Xylulose 5-phosphate. Reaction R01067 (tktA), as in step 1 of reaction sequence 4.
Step 8: D-Erythrose 4-phosphate + Glycerone phosphate => Sedoheptulose 1,7-bisphosphate. Sedoheptulose 1,7-bisphosphate <=> Glycerone phosphate + D-Erythrose 4-phosphate (R01829, EC 4.1.2.13). Catalysed by fructose-bisphosphate aldolase, class II: fda.
Step 9: From the product of step 7: D-Erythrose 4-phosphate + D-Fructose 6-phosphate <=> Sedoheptulose 7-phosphate + D-Glyceraldehyde 3-phosphate. Reaction R08575 (tal), as in step 2 of reaction sequence 4.
Step 10: From the product of step 8: Sedoheptulose 1,7-bisphosphate => Sedoheptulose 7-phosphate. Reaction R01845. No gene is listed for this step.
Step 11: Sedoheptulose 7-phosphate + D-Glyceraldehyde 3-phosphate <=> D-Ribose 5-phosphate + D-Xylulose 5-phosphate. Reaction R01641 (tktA), as in step 3 of reaction sequence 4.
Step 12: D-Ribose 5-phosphate <=> D-Ribulose 5-phosphate. Reaction R01056 (rpiA), as in step 5 of reaction sequence 4.
Step 13: From the product of step 11: D-Xylulose 5-phosphate <=> D-Ribulose 5-phosphate. Reaction R01529 (rpe), as in step 4 of reaction sequence 4.
Step 14: D-Ribulose 5-phosphate => D-Ribulose 1,5-bisphosphate. Reaction R01523. No gene is listed for this step.

[Reaction sequence 11 (genes listed for only part of it)]
Step 1: beta-D-Glucose 6-phosphate => D-Glucono-1,5-lactone 6-phosphate. Reaction R02736 (zwf_1, zwf_2), as in step 1 of reaction sequence 5. Alternatively: beta-D-Glucose 6-phosphate + NAD+ <=> D-Glucono-1,5-lactone 6-phosphate + NADH + H+ (R10907, EC 1.1.1.363). Catalysed by glucose-6-phosphate 1-dehydrogenase: zwf_1, zwf_2.
Step 2: D-Glucono-1,5-lactone 6-phosphate => 6-Phospho-D-gluconate. Reaction R02035 (pgl_1, pgl_2), as in step 2 of reaction sequence 5.
Step 3: 6-Phospho-D-gluconate => D-Ribulose 5-phosphate. Reaction R01528 or R10221. No gene is listed for this step.
Step 4: D-Ribulose 5-phosphate <=> D-Xylulose 5-phosphate. Reaction R01529 (rpe), as in step 4 of reaction sequence 4.
Step 5: From the product of step 3: D-Ribulose 5-phosphate <=> D-Ribose 5-phosphate. Reaction R01056 (rpiA), as in step 5 of reaction sequence 4.
Step 6: D-Ribose 5-phosphate + D-Xylulose 5-phosphate <=> Sedoheptulose 7-phosphate + D-Glyceraldehyde 3-phosphate. Reaction R01641 (tktA), as in step 3 of reaction sequence 4.
Step 7: Sedoheptulose 7-phosphate + D-Glyceraldehyde 3-phosphate <=> D-Erythrose 4-phosphate + D-Fructose 6-phosphate. Reaction R08575 (tal), as in step 2 of reaction sequence 4.
Step 8: D-Erythrose 4-phosphate + D-Xylulose 5-phosphate <=> D-Fructose 6-phosphate + D-Glyceraldehyde 3-phosphate. Reaction R01067 (tktA), as in step 1 of reaction sequence 4.
Step 9: D-Fructose 6-phosphate <=> alpha-D-Glucose 6-phosphate. alpha-D-Glucose 6-phosphate <=> D-Fructose 6-phosphate (R13199, EC 5.3.1.9). Catalysed by glucose-6-phosphate isomerase: pgi (PcP3B5_54020).
Step 10: alpha-D-Glucose 6-phosphate <=> beta-D-Glucose 6-phosphate (R02739, EC 5.3.1.9). Catalysed by glucose-6-phosphate isomerase: pgi.

[Reaction sequence 12 (genes listed for only part of it)]
Step 1: Glycine => L-Serine. 5,10-Methylenetetrahydrofolate + Glycine + H2O <=> Tetrahydrofolate + L-Serine (R00945, EC 2.1.2.1). Catalysed by glycine hydroxymethyltransferase: glyA2_1 (PcP3B5_01370), glyA2_2 (PcP3B5_10110).
Step 2: L-Serine => Hydroxypyruvate. Reaction R00588. No gene is listed for this step.
Step 3: Hydroxypyruvate => D-Glycerate. D-Glycerate + NAD+ <=> Hydroxypyruvate + NADH + H+ (R01388, EC 1.1.1.29). Catalysed by glycerate dehydrogenase: hprA (PcP3B5_09880), PcP3B5_26930.
Step 4: D-Glycerate => 2-Phospho-D-glycerate. D-Glycerate + ATP <=> 2-Phospho-D-glycerate + ADP (R08572, EC 2.7.1.165). Catalysed by glycerate 2-kinase: ttuD (PcP3B5_41680).
Step 5: 2-Phospho-D-glycerate <=> Phosphoenolpyruvate. Reaction R00658 (eno), as in step 5 of reaction sequence 3.
Step 6: Phosphoenolpyruvate => Oxaloacetate. Orthophosphate + Oxaloacetate <=> H2O + Phosphoenolpyruvate + CO2 (R00345, EC 4.1.1.31). Catalysed by phosphoenolpyruvate carboxylase: ppc (PcP3B5_48210).
Step 7: Oxaloacetate <=> (S)-Malate. Reaction R00342. No gene is listed for this step.
Step 8: (S)-Malate => L-Malyl-CoA. Reaction R01256. No gene is listed for this step.
Step 9: L-Malyl-CoA <=> Glyoxylate. Reaction R00473. No gene is listed for this step.
Step 10: Glyoxylate => Glycine. Reaction R00588. No gene is listed for this step.

[Reaction sequence 13 (genes listed for only part of it)]
Step 1: Acetyl-CoA + Oxaloacetate <=> Citrate. Reaction R00351 (gltA_1, prpC), as in step 1 of reaction sequence 1.
Step 2: Citrate => cis-Aconitate. Reaction R01325 (acnA, acnB), as in step 2 of reaction sequence 1.
Step 3: cis-Aconitate => Isocitrate. Reaction R01900 (acnA, acnB), as in step 2 of reaction sequence 1.
Step 4: Isocitrate => Glyoxylate. Isocitrate <=> Succinate + Glyoxylate (R00479, EC 4.1.3.1). Catalysed by isocitrate/methylisocitrate lyase: PcP3B5_38130.
Step 5: Acetyl-CoA + Glyoxylate <=> (S)-Malate. (S)-Malate + CoA <=> Acetyl-CoA + H2O + Glyoxylate (R00472, EC 2.3.3.9). Catalysed by malate synthase: glcB_1 (PcP3B5_06210), glcB_2 (PcP3B5_60800).
Step 6: (S)-Malate <=> Oxaloacetate. Reaction R00342. No gene is listed for this step.

[Further reactions]
  Acetyl-CoA => Malonyl-CoA. ATP + Acetyl-CoA + HCO3- <=> ADP + Orthophosphate + Malonyl-CoA (R00742, EC 6.4.1.2). Catalysed by acetyl-CoA carboxylase, biotin carboxylase subunit: accC_2 (PcP3B5_55940); acetyl-CoA carboxylase carboxyl transferase subunit alpha: accA (PcP3B5_47560); acetyl-CoA carboxylase carboxyl transferase subunit beta: accD (PcP3B5_17820); acetyl-CoA carboxylase biotin carboxyl carrier protein: accB (PcP3B5_55930).
  3-Hydroxypropionyl-CoA => Propenoyl-CoA. 3-Hydroxypropionyl-CoA <=> Propenoyl-CoA + H2O (R03045, EC 4.2.1.17). Catalysed by 3-hydroxyacyl-CoA dehydrogenase / enoyl-CoA hydratase / 3-hydroxybutyryl-CoA epimerase: fadJ_2 (PcP3B5_38490); 3-hydroxyacyl-CoA dehydrogenase / enoyl-CoA hydratase / 3-hydroxybutyryl-CoA epimerase / enoyl-CoA isomerase: fadB_2 (PcP3B5_19130).
  Crotonoyl-CoA <=> (S)-3-Hydroxybutanoyl-CoA. (S)-3-Hydroxybutanoyl-CoA <=> Crotonoyl-CoA + H2O (R03026, EC 4.2.1.150, 4.2.1.17). Catalysed by short-chain-enoyl-CoA hydratase: echA8_3 (PcP3B5_42670); 3-hydroxyacyl-CoA dehydrogenase / enoyl-CoA hydratase / 3-hydroxybutyryl-CoA epimerase: fadJ_2; 3-hydroxyacyl-CoA dehydrogenase / enoyl-CoA hydratase / 3-hydroxybutyryl-CoA epimerase / enoyl-CoA isomerase: fadB_2.
  (S)-3-Hydroxybutanoyl-CoA <=> Acetoacetyl-CoA. (S)-3-Hydroxybutanoyl-CoA + NAD+ <=> Acetoacetyl-CoA + NADH + H+ (R01975, EC 1.1.1.35). Catalysed by 3-hydroxyacyl-CoA dehydrogenase / enoyl-CoA hydratase / 3-hydroxybutyryl-CoA epimerase: fadJ_2; 3-hydroxyacyl-CoA dehydrogenase / enoyl-CoA hydratase / 3-hydroxybutyryl-CoA epimerase / enoyl-CoA isomerase: fadB_2; 3-hydroxyacyl-CoA dehydrogenase: fadJ_1 (PcP3B5_00660).
  Acetoacetyl-CoA <=> Acetyl-CoA. 2 Acetyl-CoA <=> CoA + Acetoacetyl-CoA (R00238, EC 2.3.1.9). Catalysed by acetyl-CoA C-acetyltransferase: thlA_1 (PcP3B5_09930), bktB (PcP3B5_25250), thlA_2 (PcP3B5_30320), thlA_3 (PcP3B5_30390), fadA_2 (PcP3B5_38500), phbA (PcP3B5_42830), thlA_4 (PcP3B5_54050), fadI (PcP3B5_55400).
  Pyruvate => Phosphoenolpyruvate. ATP + Pyruvate + H2O <=> AMP + Phosphoenolpyruvate + Orthophosphate (R00199, EC 2.7.9.2). Catalysed by pyruvate, water dikinase: ppsA (PcP3B5_39320).
  (R)-3-Hydroxybutanoyl-CoA <=> Crotonoyl-CoA. (R)-3-Hydroxybutanoyl-CoA <=> Crotonoyl-CoA + H2O (R03027, EC 4.2.1.55). Catalysed by 3-hydroxybutyryl-CoA dehydratase: phaJ (PcP3B5_14920).
  Pyruvate => Oxaloacetate. ATP + Pyruvate + HCO3- <=> ADP + Orthophosphate + Oxaloacetate (R00344, EC 6.4.1.1). Catalysed by pyruvate carboxylase subunit A: cfiB (PcP3B5_02750); pyruvate carboxylase subunit B: cfiA (PcP3B5_02760).
  alpha-D-Glucose => alpha-D-Glucose 6-phosphate. ATP + alpha-D-Glucose <=> ADP + alpha-D-Glucose 6-phosphate (R01786, EC 2.7.1.2). Catalysed by glucokinase: glk (PcP3B5_16580).
  Hydrogen peroxide => Oxygen. 2 Hydrogen peroxide <=> Oxygen + 2 H2O (R00009, EC 1.11.1.6). Catalysed by catalase: katE (PcP3B5_27040), srpA_1 (PcP3B5_29560), katA (PcP3B5_31600).
  (S)-Malate <=> Pyruvate. (S)-Malate + NAD+ <=> Pyruvate + CO2 + NADH + H+ (R00214, EC 1.1.1.38). Catalysed by malate dehydrogenase (oxaloacetate-decarboxylating): maeA (PcP3B5_29100).
  Acetate => Acetyl-CoA. ATP + Acetate + CoA <=> AMP + Diphosphate + Acetyl-CoA (R00235, EC 6.2.1.1). Catalysed by acetyl-CoA synthetase: acs (PcP3B5_15620), acsA_2 (PcP3B5_30300), acsA_4 (PcP3B5_54030).
  10-Formyltetrahydrofolate => 5,10-Methenyltetrahydrofolate. 5,10-Methenyltetrahydrofolate + H2O <=> 10-Formyltetrahydrofolate + H+ (R01655, EC 3.5.4.9). Catalysed by methylenetetrahydrofolate dehydrogenase (NADP+) / methenyltetrahydrofolate cyclohydrolase: folD_1 (PcP3B5_20510), folD_2 (PcP3B5_34460).
  5,10-Methenyltetrahydrofolate => 5,10-Methylenetetrahydrofolate. 5,10-Methylenetetrahydrofolate + NADP+ <=> 5,10-Methenyltetrahydrofolate + NADPH (R01220, EC 1.5.1.5). Catalysed by methylenetetrahydrofolate dehydrogenase (NADP+) / methenyltetrahydrofolate cyclohydrolase: folD_1, folD_2.
  5,10-Methylenetetrahydrofolate => 5-Methyltetrahydrofolate. 5-Methyltetrahydrofolate + NAD+ <=> 5,10-Methylenetetrahydrofolate + NADH + H+ (R07168, EC 1.5.1.54). Catalysed by methylenetetrahydrofolate reductase (NADH): metF (PcP3B5_58250).
  Propanoyl-CoA => Propenoyl-CoA. Electron-transferring flavoprotein + Propanoyl-CoA <=> Reduced electron-transferring flavoprotein + Propenoyl-CoA (R04432, EC 1.3.8.1). Catalysed by butyryl-CoA dehydrogenase: mmgC_10 (PcP3B5_30330).
  3-Oxopropanoate => Acetyl-CoA. 3-Oxopropanoate + CoA + NAD+ <=> Acetyl-CoA + CO2 + NADH + H+ (R00705, EC 1.2.1.18, 1.2.1.27). Catalysed by malonate-semialdehyde dehydrogenase (acetylating) / methylmalonate-semialdehyde dehydrogenase: mmsA_1 (PcP3B5_28110), mmsA_2 (PcP3B5_28560), mmsA_3 (PcP3B5_61500).
  3-Oxopropanoate => Acetyl-CoA. 3-Oxopropanoate + CoA + NADP+ <=> Acetyl-CoA + CO2 + NADPH + H+ (R00706, EC 1.2.1.18). Catalysed by malonate-semialdehyde dehydrogenase (acetylating) / methylmalonate-semialdehyde dehydrogenase: mmsA_1, mmsA_2, mmsA_3.
  Oxaloacetate => Phosphoenolpyruvate. ATP + Oxaloacetate <=> ADP + Phosphoenolpyruvate + CO2 (R00341, EC 4.1.1.49). Catalysed by phosphoenolpyruvate carboxykinase (ATP): pckA (PcP3B5_03470).
  (S)-Malate <=> Pyruvate + CO2. (S)-Malate + NADP+ <=> Pyruvate + CO2 + NADPH + H+ (R00216, EC 1.1.1.40). Catalysed by malate dehydrogenase (oxaloacetate-decarboxylating)(NADP+): maeB (PcP3B5_05960).
  D-Ribose 5-phosphate <=> 5-Phospho-alpha-D-ribose 1-diphosphate. ATP + D-Ribose 5-phosphate <=> AMP + 5-Phospho-alpha-D-ribose 1-diphosphate (R01049, EC 2.7.6.1). Catalysed by ribose-phosphate pyrophosphokinase: prs (PcP3B5_09630).
  Pyruvate => Acetyl-CoA. Pyruvate + CoA + NAD+ <=> Acetyl-CoA + CO2 + NADH + H+ (R00209, EC 1.2.1.104). Catalysed by pyruvate dehydrogenase E1 component: aceE_1 (PcP3B5_30860), aceE_2 (PcP3B5_37430), aceE_3 (PcP3B5_57680); dihydrolipoyl dehydrogenase: lpd, lpdV; pyruvate dehydrogenase E2 component (dihydrolipoyllysine-residue acetyltransferase): aceF_1 (PcP3B5_30850), aceF_2 (PcP3B5_37420), aceF_3 (PcP3B5_57690).
  Crotonoyl-CoA => Butanoyl-CoA. Butanoyl-CoA + NAD+ <=> Crotonoyl-CoA + NADH + H+ (R01171, EC 1.3.1.44). Catalysed by enoyl-[acyl-carrier protein] reductase / trans-2-enoyl-CoA reductase (NAD+): PcP3B5_19840.
  Butanoyl-CoA => Crotonoyl-CoA. Butanoyl-CoA + FAD <=> FADH2 + Crotonoyl-CoA (R01175, EC 1.3.8.1). Catalysed by butyryl-CoA dehydrogenase: mmgC_10.
  (S)-3-Hydroxybutanoyl-CoA <=> Acetoacetyl-CoA. (S)-3-Hydroxybutanoyl-CoA + NADP+ <=> Acetoacetyl-CoA + NADPH + H+ (R01976, EC 1.1.1.157). Catalysed by 3-hydroxybutyryl-CoA dehydrogenase: paaH_1 (PcP3B5_00610), mmgB_1 (PcP3B5_32190), paaH_2 (PcP3B5_34020), mmgB_2 (PcP3B5_42300).
  D-Glyceraldehyde 3-phosphate => 3-Phospho-D-glycerate. D-Glyceraldehyde 3-phosphate + NADP+ + H2O <=> 3-Phospho-D-glycerate + NADPH + H+ (R01058, EC 1.2.1.9). Catalysed by glyceraldehyde-3-phosphate dehydrogenase (NADP+): gapN (PcP3B5_54720).
  2-Oxoglutarate => Succinyl-CoA. 2-Oxoglutarate + CoA + NAD+ <=> Succinyl-CoA + CO2 + NADH + H+ (R08549, EC 1.2.1.105). Catalysed by 2-oxoglutarate dehydrogenase E1 component: sucA; dihydrolipoyl dehydrogenase: lpd, lpdV; 2-oxoglutarate dehydrogenase E2 component (dihydrolipoamide succinyltransferase): sucB.
  alpha-D-Glucose 6-phosphate <=> beta-D-Fructose 6-phosphate (R02740, EC 5.3.1.9). Catalysed by glucose-6-phosphate isomerase: pgi.
  L-Serine => Ammonia + Pyruvate. L-Serine <=> Pyruvate + Ammonia (R00220, EC 4.3.1.17, 4.3.1.19). Catalysed by L-serine dehydratase: tdcG_1 (PcP3B5_01420), tdcG_2 (PcP3B5_02050), sdaA (PcP3B5_21740); threonine dehydratase: tdcB_1 (PcP3B5_00210), ilvA_1 (PcP3B5_33730), tdcB_2 (PcP3B5_44140), ilvA_2 (PcP3B5_59430).
  Ammonia => Carbamoyl phosphate. ATP + Ammonia + HCO3- <=> ADP + Carbamoyl phosphate + H2O (R00150, EC 2.7.2.2). Catalysed by carbamate kinase: arcC1_1 (PcP3B5_20820), arcC1_2 (PcP3B5_59220).
  Formate => CO2. Formate + NAD+ <=> H+ + CO2 + NADH (R00519, EC 1.17.1.9). Catalysed by formate dehydrogenase major subunit: PcP3B5_25000, fdoG (PcP3B5_55640), fdnG (PcP3B5_55660); formate dehydrogenase iron-sulfur subunit: hndC (PcP3B5_25010), fdoH (PcP3B5_55630); formate dehydrogenase subunit delta: PcP3B5_24990; formate dehydrogenase subunit gamma: nuoE_1 (PcP3B5_25020), fdoI (PcP3B5_55620).
  D-Gluconic acid => 6-Phospho-D-gluconate. ATP + D-Gluconic acid <=> ADP + 6-Phospho-D-gluconate (R01737, EC 2.7.1.12). Catalysed by gluconokinase: gntK (PcP3B5_54690).
  Formaldehyde => Formate. S-Formylglutathione + H2O <=> Formate + Glutathione (R00527, EC 3.1.2.12). Catalysed by S-formylglutathione hydrolase: yeiG (PcP3B5_47440).
  Formaldehyde => Formate. Formaldehyde + NAD+ + H2O <=> Formate + NADH + H+ (R00604, EC 1.2.1.46). Catalysed by glutathione-independent formaldehyde dehydrogenase: fdhA_1 (PcP3B5_01310), fdhA_2 (PcP3B5_26730).
  Formaldehyde => Formate. Glutathione + Formaldehyde <=> S-(Hydroxymethyl)glutathione (R06982, EC 4.4.1.22). Catalysed by S-(hydroxymethyl)glutathione synthase: gfa (PcP3B5_24880).
  Formaldehyde => Formate. S-(Hydroxymethyl)glutathione + NAD+ <=> S-Formylglutathione + NADH + H+ (R06983, EC 1.1.1.284). Catalysed by S-(hydroxymethyl)glutathione dehydrogenase / alcohol dehydrogenase: frmA (PcP3B5_47450).
  Formaldehyde => 5,10-Methylenetetrahydromethanopterin. 5,6,7,8-Tetrahydromethanopterin + Formaldehyde <=> 5,10-Methylenetetrahydromethanopterin + H2O (R08058, EC 4.2.1.147). Catalysed by 5,6,7,8-tetrahydromethanopterin hydro-lyase: fae (PcP3B5_53090).

This pathway is Carbon metabolism - Pseudomonas citronellolis.
KEGG pathway pcq01200
Class: Pathway map

[Modules complete in this genome]
  Serine biosynthesis, glycerate-3P => serine (M00020)
  Cysteine biosynthesis, serine => cysteine (M00021)
  Citrate cycle, first carbon oxidation, oxaloacetate => 2-oxoglutarate (M00010)
  Citrate cycle, second carbon oxidation, 2-oxoglutarate => oxaloacetate (M00011)
  Glycolysis, core module involving three-carbon compounds (M00002)
  PRPP biosynthesis, ribose-5P => PRPP (M00005)
  Pentose phosphate pathway, non-oxidative phase, fructose-6P => ribose-5P (M00007)
  Entner-Doudoroff pathway, glucose-6P => glyceraldehyde-3P + pyruvate (M00008)
  Citrate cycle (TCA cycle, Krebs cycle) (M00009)
  Glycine cleavage system (M00621)
  Phosphate acetyltransferase-acetate kinase pathway, acetyl-CoA => acetate (M00579)
  Pyruvate oxidation, pyruvate => acetyl-CoA (M00307)
  Methylcitrate cycle (M00982)
